Pathway: Biosynthesis of secondary metabolites - Neisseria leonii (part 1 of 2)
KEGG pathway nln01110
Organism: Neisseria leonii (Prokaryotes > Bacteria > Betaproteobacteria > Neisseria)
Genes are placed on KEGG's reference pathway by orthology. The organism may not use every step.
Only part of this genome's gene assignments is listed here.
Class: Pathway map

## Valine/isoleucine biosynthesis, pyruvate => valine / 2-oxobutanoate => isoleucine (module M00019, complete in this genome)
1. Pyruvate <=> (S)-2-Acetolactate. (S)-2-Acetolactate + CO2 <=> 2 Pyruvate (R00226, EC 2.2.1.6). Catalysed by acetolactate synthase I/II/III large subunit: ilvB (ORY85_06495); acetolactate synthase I/III small subunit: ilvN (ORY85_06490).
2. (S)-2-Acetolactate <=> 3-Hydroxy-3-methyl-2-oxobutanoic acid (R05071, EC 1.1.1.86). Catalysed by ketol-acid reductoisomerase: ilvC (ORY85_06485).
3. 3-Hydroxy-3-methyl-2-oxobutanoic acid <=> (R)-2,3-Dihydroxy-3-methylbutanoate. (R)-2,3-Dihydroxy-3-methylbutanoate + NADP+ <=> 3-Hydroxy-3-methyl-2-oxobutanoic acid + NADPH + H+ (R04440, EC 1.1.1.86). Catalysed by ketol-acid reductoisomerase: ilvC.
  Alternative to steps 2-3: (S)-2-Acetolactate => (R)-2,3-Dihydroxy-3-methylbutanoate. (R)-2,3-Dihydroxy-3-methylbutanoate + NADP+ <=> (S)-2-Acetolactate + NADPH + H+ (R04439, EC 1.1.1.86). Catalysed by ketol-acid reductoisomerase: ilvC.
4. (R)-2,3-Dihydroxy-3-methylbutanoate <=> 3-Methyl-2-oxobutanoic acid. (R)-2,3-Dihydroxy-3-methylbutanoate <=> 3-Methyl-2-oxobutanoic acid + H2O (R04441, EC 4.2.1.9). Catalysed by dihydroxy-acid dehydratase: ilvD (ORY85_00175).
5. 3-Methyl-2-oxobutanoic acid <=> L-Valine. L-Valine + 2-Oxoglutarate <=> 3-Methyl-2-oxobutanoic acid + L-Glutamate (R01214, EC 2.6.1.42). Catalysed by branched-chain amino acid aminotransferase: ilvE (ORY85_02170).
6. New starting compound: 2-Oxobutanoate <=> (S)-2-Aceto-2-hydroxybutanoate. Pyruvate + 2-Oxobutanoate <=> (S)-2-Aceto-2-hydroxybutanoate + CO2 (R08648, EC 2.2.1.6). Catalysed by acetolactate synthase I/II/III large subunit: ilvB; acetolactate synthase I/III small subunit: ilvN.
7. (S)-2-Aceto-2-hydroxybutanoate <=> (R)-3-Hydroxy-3-methyl-2-oxopentanoate (R05069, EC 1.1.1.86). Catalysed by ketol-acid reductoisomerase: ilvC.
8. (R)-3-Hydroxy-3-methyl-2-oxopentanoate <=> (R)-2,3-Dihydroxy-3-methylpentanoate. (R)-2,3-Dihydroxy-3-methylpentanoate + NADP+ <=> (R)-3-Hydroxy-3-methyl-2-oxopentanoate + NADPH + H+ (R05068, EC 1.1.1.86). Catalysed by ketol-acid reductoisomerase: ilvC.
9. (R)-2,3-Dihydroxy-3-methylpentanoate <=> (S)-3-Methyl-2-oxopentanoic acid. (R)-2,3-Dihydroxy-3-methylpentanoate <=> (S)-3-Methyl-2-oxopentanoic acid + H2O (R05070, EC 4.2.1.9). Catalysed by dihydroxy-acid dehydratase: ilvD.
10. (S)-3-Methyl-2-oxopentanoic acid <=> L-Isoleucine. L-Isoleucine + 2-Oxoglutarate <=> (S)-3-Methyl-2-oxopentanoic acid + L-Glutamate (R02199, EC 2.6.1.42). Catalysed by branched-chain amino acid aminotransferase: ilvE.

## Histidine biosynthesis, PRPP => histidine (module M00026, complete in this genome)
1. 5-Phospho-alpha-D-ribose 1-diphosphate <=> 1-(5-Phospho-D-ribosyl)-ATP. 1-(5-Phospho-D-ribosyl)-ATP + Diphosphate <=> ATP + 5-Phospho-alpha-D-ribose 1-diphosphate (R01071, EC 2.4.2.17). Catalysed by ATP phosphoribosyltransferase: hisG (ORY85_04825).
2. 1-(5-Phospho-D-ribosyl)-ATP <=> Phosphoribosyl-AMP. 1-(5-Phospho-D-ribosyl)-ATP + H2O <=> Phosphoribosyl-AMP + Diphosphate (R04035, EC 3.6.1.31). Catalysed by phosphoribosyl-ATP pyrophosphohydrolase: ORY85_09810.
3. Phosphoribosyl-AMP <=> 5-(5-Phospho-D-ribosylaminoformimino)-1-(5-phosphoribosyl)-imidazole-4-carboxamide. Phosphoribosyl-AMP + H2O <=> 5-(5-Phospho-D-ribosylaminoformimino)-1-(5-phosphoribosyl)-imidazole-4-carboxamide (R04037, EC 3.5.4.19). Catalysed by phosphoribosyl-AMP cyclohydrolase: hisI (ORY85_09805).
4. 5-(5-Phospho-D-ribosylaminoformimino)-1-(5-phosphoribosyl)-imidazole-4-carboxamide <=> N-(5'-Phospho-D-1'-ribulosylformimino)-5-amino-1-(5''-phospho-D-ribosyl)-4-imidazolecarboxamide (R04640, EC 5.3.1.16). Catalysed by phosphoribosylformimino-5-aminoimidazole carboxamide ribotide isomerase: hisA (ORY85_09260).
5. N-(5'-Phospho-D-1'-ribulosylformimino)-5-amino-1-(5''-phospho-D-ribosyl)-4-imidazolecarboxamide <=> D-erythro-1-(Imidazol-4-yl)glycerol 3-phosphate. N-(5'-Phospho-D-1'-ribulosylformimino)-5-amino-1-(5''-phospho-D-ribosyl)-4-imidazolecarboxamide + L-Glutamine <=> D-erythro-1-(Imidazol-4-yl)glycerol 3-phosphate + 1-(5'-Phosphoribosyl)-5-amino-4-imidazolecarboxamide + L-Glutamate (R04558, EC 4.3.2.10). Catalysed by imidazole glycerol-phosphate synthase subunit HisF: hisF (ORY85_09265); imidazole glycerol-phosphate synthase subunit HisH: hisH (ORY85_09255).
6. D-erythro-1-(Imidazol-4-yl)glycerol 3-phosphate <=> 3-(Imidazol-4-yl)-2-oxopropyl phosphate. D-erythro-1-(Imidazol-4-yl)glycerol 3-phosphate <=> 3-(Imidazol-4-yl)-2-oxopropyl phosphate + H2O (R03457, EC 4.2.1.19). Catalysed by imidazoleglycerol-phosphate dehydratase: hisB (ORY85_03610).
7. 3-(Imidazol-4-yl)-2-oxopropyl phosphate <=> L-Histidinol phosphate. L-Histidinol phosphate + 2-Oxoglutarate <=> 3-(Imidazol-4-yl)-2-oxopropyl phosphate + L-Glutamate (R03243, EC 2.6.1.9). Catalysed by histidinol-phosphate aminotransferase: hisC (ORY85_03615).
8. L-Histidinol phosphate <=> L-Histidinol. Reaction R03013.
9. L-Histidinol <=> L-Histidinal. L-Histidinol + NAD+ <=> L-Histidinal + NADH + H+ (R03012, EC 1.1.1.23). Catalysed by histidinol dehydrogenase: hisD (ORY85_04835).
10. L-Histidinal <=> L-Histidine. L-Histidinal + H2O + NAD+ <=> L-Histidine + NADH + H+ (R01163, EC 1.1.1.23). Catalysed by histidinol dehydrogenase: hisD.

## Heme biosynthesis, plants and bacteria, glutamate => heme (module M00121, complete in this genome)
1. L-Glutamate <=> L-Glutamyl-tRNA(Glu). tRNA(Glu) + L-Glutamate + ATP <=> L-Glutamyl-tRNA(Glu) + Diphosphate + AMP (R05578, EC 6.1.1.17). Catalysed by glutamyl-tRNA synthetase: gltX (ORY85_07125).
2. L-Glutamyl-tRNA(Glu) <=> (S)-4-Amino-5-oxopentanoate. L-Glutamyl-tRNA(Glu) + NADPH + H+ <=> (S)-4-Amino-5-oxopentanoate + tRNA(Glu) + NADP+ (R04109, EC 1.2.1.70). Catalysed by glutamyl-tRNA reductase: hemA (ORY85_10235).
3. (S)-4-Amino-5-oxopentanoate <=> 5-Aminolevulinate. 5-Aminolevulinate <=> (S)-4-Amino-5-oxopentanoate (R02272, EC 5.4.3.8). Catalysed by glutamate-1-semialdehyde 2,1-aminomutase: hemL (ORY85_06860).
4. 5-Aminolevulinate <=> Porphobilinogen. 2 5-Aminolevulinate <=> Porphobilinogen + 2 H2O (R00036, EC 4.2.1.24). Catalysed by porphobilinogen synthase: hemB (ORY85_05395).
5. Porphobilinogen <=> Hydroxymethylbilane. 4 Porphobilinogen + H2O <=> Hydroxymethylbilane + 4 Ammonia (R00084, EC 2.5.1.61). Catalysed by hydroxymethylbilane synthase: hemC (ORY85_05345).
6. Hydroxymethylbilane <=> Uroporphyrinogen III. Reaction R03165.
7. Uroporphyrinogen III <=> Coproporphyrinogen III. Uroporphyrinogen III <=> Coproporphyrinogen III + 4 CO2 (R03197, EC 4.1.1.37). Catalysed by uroporphyrinogen decarboxylase: hemE (ORY85_09295).
8. Coproporphyrinogen III <=> Protoporphyrinogen IX. Coproporphyrinogen III + Oxygen <=> Protoporphyrinogen IX + 2 CO2 + 2 H2O (R03220, EC 1.3.3.3). Catalysed by coproporphyrinogen III oxidase: hemF (ORY85_02270). Alternatively: Coproporphyrinogen III + 2 S-Adenosyl-L-methionine <=> Protoporphyrinogen IX + 2 CO2 + 2 L-Methionine + 2 5'-Deoxyadenosine (R06895, EC 1.3.98.3). Catalysed by oxygen-independent coproporphyrinogen III oxidase: hemN (ORY85_05320).
9. Protoporphyrinogen IX => Protoporphyrin. Reaction R03222 or R09489 or R12605.
10. Protoporphyrin <=> Heme. Protoporphyrin + Fe2+ <=> Heme + 2 H+ (R00310, EC 4.98.1.1). Catalysed by protoporphyrin/coproporphyrin ferrochelatase: hemH (ORY85_01725).

## Shikimate pathway, phosphoenolpyruvate + erythrose-4P => chorismate (module M00022, complete in this genome)
1. Phosphoenolpyruvate + D-Erythrose 4-phosphate <=> 2-Dehydro-3-deoxy-D-arabino-heptonate 7-phosphate. Phosphoenolpyruvate + D-Erythrose 4-phosphate + H2O <=> 2-Dehydro-3-deoxy-D-arabino-heptonate 7-phosphate + Orthophosphate (R01826, EC 2.5.1.54). Catalysed by 3-deoxy-7-phosphoheptulonate synthase: aroG (ORY85_07925).
2. 2-Dehydro-3-deoxy-D-arabino-heptonate 7-phosphate <=> 3-Dehydroquinate. 2-Dehydro-3-deoxy-D-arabino-heptonate 7-phosphate <=> 3-Dehydroquinate + Orthophosphate (R03083, EC 4.2.3.4). Catalysed by 3-dehydroquinate synthase: aroB (ORY85_06165).
3. 3-Dehydroquinate <=> 3-Dehydroshikimate. 3-Dehydroquinate <=> 3-Dehydroshikimate + H2O (R03084, EC 4.2.1.10). Catalysed by 3-dehydroquinate dehydratase II: aroQ (ORY85_05985).
4. 3-Dehydroshikimate <=> Shikimate. Shikimate + NADP+ <=> 3-Dehydroshikimate + NADPH + H+ (R02413, EC 1.1.1.25). Catalysed by shikimate dehydrogenase: aroE (ORY85_08920).
5. Shikimate <=> Shikimate 3-phosphate. Reaction R02412.
6. Shikimate 3-phosphate <=> 5-O-(1-Carboxyvinyl)-3-phosphoshikimate. Phosphoenolpyruvate + Shikimate 3-phosphate <=> Orthophosphate + 5-O-(1-Carboxyvinyl)-3-phosphoshikimate (R03460, EC 2.5.1.19). Catalysed by 3-phosphoshikimate 1-carboxyvinyltransferase: aroA (ORY85_04890).
7. 5-O-(1-Carboxyvinyl)-3-phosphoshikimate <=> Chorismate. 5-O-(1-Carboxyvinyl)-3-phosphoshikimate <=> Chorismate + Orthophosphate (R01714, EC 4.2.3.5). Catalysed by chorismate synthase: aroC (ORY85_01670).

## Tryptophan biosynthesis, chorismate => tryptophan (module M00023, complete in this genome)
1. Chorismate <=> Anthranilate. Chorismate + Ammonia <=> Anthranilate + Pyruvate + H2O (R00985, EC 4.1.3.27). Catalysed by anthranilate synthase component I: trpE (ORY85_00700). Alternatively: Chorismate + L-Glutamine <=> Anthranilate + Pyruvate + L-Glutamate (R00986, EC 4.1.3.27). Catalysed by anthranilate synthase component I: trpE.
2. Anthranilate <=> N-(5-Phospho-D-ribosyl)anthranilate. Reaction R01073.
3. N-(5-Phospho-D-ribosyl)anthranilate <=> 1-(2-Carboxyphenylamino)-1-deoxy-D-ribulose 5-phosphate. Reaction R03509.
4. 1-(2-Carboxyphenylamino)-1-deoxy-D-ribulose 5-phosphate <=> Indoleglycerol phosphate. 1-(2-Carboxyphenylamino)-1-deoxy-D-ribulose 5-phosphate <=> Indoleglycerol phosphate + CO2 + H2O (R03508, EC 4.1.1.48). Catalysed by indole-3-glycerol phosphate synthase: trpC (ORY85_06245).
5. Indoleglycerol phosphate <=> L-Tryptophan. L-Serine + Indoleglycerol phosphate <=> L-Tryptophan + D-Glyceraldehyde 3-phosphate + H2O (R02722, EC 4.2.1.20). Catalysed by tryptophan synthase alpha chain: trpA (ORY85_00810).

## Glyoxylate cycle (module M00012, complete in this genome)
1. Acetyl-CoA + Oxaloacetate <=> Citrate. Citrate + CoA <=> Acetyl-CoA + H2O + Oxaloacetate (R00351, EC 2.3.3.1, 2.3.3.5). Catalysed by citrate synthase: gltA (ORY85_03585); 2-methylcitrate synthase: prpC (ORY85_02030).
2. Citrate <=> cis-Aconitate. Citrate <=> cis-Aconitate + H2O (R01325, EC 4.2.1.3). Catalysed by aconitate hydratase 2 / 2-methylisocitrate dehydratase: acnB (ORY85_02060).
3. cis-Aconitate <=> Isocitrate. Isocitrate <=> cis-Aconitate + H2O (R01900, EC 4.2.1.3). Catalysed by aconitate hydratase 2 / 2-methylisocitrate dehydratase: acnB.
4. Isocitrate <=> Glyoxylate. Reaction R00479.
5. Acetyl-CoA + Glyoxylate <=> (S)-Malate. (S)-Malate + CoA <=> Acetyl-CoA + H2O + Glyoxylate (R00472, EC 2.3.3.9). Catalysed by malate synthase: ORY85_10560.
6. (S)-Malate <=> Oxaloacetate. Reaction R00342.

## dTDP-L-Rha biosynthesis, Glc-1P => dTDP-L-Rha (module M00793, complete in this genome)
1. D-Glucose 1-phosphate <=> dTDP-glucose. dTTP + D-Glucose 1-phosphate <=> Diphosphate + dTDP-glucose (R02328, EC 2.7.7.24). Catalysed by glucose-1-phosphate thymidylyltransferase: rfbA (ORY85_05900).
2. dTDP-glucose <=> dTDP-4-oxo-6-deoxy-D-glucose. dTDP-glucose <=> dTDP-4-oxo-6-deoxy-D-glucose + H2O (R06513, EC 4.2.1.46). Catalysed by dTDP-glucose 4,6-dehydratase: rfbB (ORY85_05905).
3. dTDP-4-oxo-6-deoxy-D-glucose <=> dTDP-4-dehydro-beta-L-rhamnose (R06514, EC 5.1.3.13). Catalysed by dTDP-4-dehydrorhamnose 3,5-epimerase: rfbC (ORY85_05890).
4. dTDP-4-dehydro-beta-L-rhamnose <=> dTDP-L-rhamnose. dTDP-L-rhamnose + NADP+ <=> dTDP-4-dehydro-beta-L-rhamnose + NADPH + H+ (R02777, EC 1.1.1.133). Catalysed by dTDP-4-dehydrorhamnose reductase: rfbD (ORY85_05895), rfbD (ORY85_09605).

## Phenylalanine biosynthesis, chorismate => phenylpyruvate => phenylalanine (module M00024, complete in this genome)
1. Chorismate <=> Prephenate (R01715, EC 5.4.99.5). Catalysed by chorismate mutase / prephenate dehydratase: pheA (ORY85_00840).
2. Prephenate <=> Phenylpyruvate. Prephenate <=> Phenylpyruvate + H2O + CO2 (R01373, EC 4.2.1.51). Catalysed by chorismate mutase / prephenate dehydratase: pheA.
3. Phenylpyruvate <=> L-Phenylalanine. L-Phenylalanine + 2-Oxoglutarate <=> Phenylpyruvate + L-Glutamate (R00694, EC 2.6.1.57, 2.6.1.9). Catalysed by histidinol-phosphate aminotransferase: hisC; aromatic-amino-acid transaminase: ORY85_06255.

## Leucine biosynthesis, 2-oxoisovalerate => 2-oxoisocaproate (module M00432, complete in this genome)
1. 3-Methyl-2-oxobutanoic acid + Acetyl-CoA <=> alpha-Isopropylmalate. Reaction R01213.
2. alpha-Isopropylmalate <=> (2R,3S)-3-Isopropylmalate. alpha-Isopropylmalate <=> 2-Isopropylmaleate + H2O (R03968, EC 4.2.1.33). Catalysed by 3-isopropylmalate/(R)-2-methylmalate dehydratase large subunit: leuC (ORY85_04395); 3-isopropylmalate/(R)-2-methylmalate dehydratase small subunit: leuD (ORY85_04405). Then: (2R,3S)-3-Isopropylmalate <=> 2-Isopropylmaleate + H2O (R04001, EC 4.2.1.33). Catalysed by 3-isopropylmalate/(R)-2-methylmalate dehydratase large subunit: leuC; 3-isopropylmalate/(R)-2-methylmalate dehydratase small subunit: leuD.
3. (2R,3S)-3-Isopropylmalate => 4-Methyl-2-oxopentanoate. (2R,3S)-3-Isopropylmalate + NAD+ <=> (2S)-2-Isopropyl-3-oxosuccinate + NADH + H+ (R04426, EC 1.1.1.85). Catalysed by 3-isopropylmalate dehydrogenase: leuB (ORY85_04420). Then: 4-Methyl-2-oxopentanoate + CO2 <=> (2S)-2-Isopropyl-3-oxosuccinate (R01652). Non-enzymatic.

## Cysteine biosynthesis, serine => cysteine (module M00021, complete in this genome)
1. L-Serine <=> O-Acetyl-L-serine. L-Serine + Acetyl-CoA <=> O-Acetyl-L-serine + CoA (R00586, EC 2.3.1.30). Catalysed by serine O-acetyltransferase: cysE (ORY85_03200).
2. O-Acetyl-L-serine + Hydrogen sulfide <=> L-Cysteine. O-Acetyl-L-serine + Hydrogen sulfide <=> L-Cysteine + Acetate (R00897, EC 2.5.1.47). Catalysed by cysteine synthase: cysK (ORY85_04035).

## C5 isoprenoid biosynthesis, non-mevalonate pathway (module M00096, partly present)
1. D-Glyceraldehyde 3-phosphate + Pyruvate <=> 1-Deoxy-D-xylulose 5-phosphate. Pyruvate + D-Glyceraldehyde 3-phosphate <=> 1-Deoxy-D-xylulose 5-phosphate + CO2 (R05636, EC 2.2.1.7). Catalysed by 1-deoxy-D-xylulose-5-phosphate synthase: dxs (ORY85_09360).
2. 1-Deoxy-D-xylulose 5-phosphate <=> 2-C-Methyl-D-erythritol 4-phosphate. 2-C-Methyl-D-erythritol 4-phosphate + NADP+ <=> 1-Deoxy-D-xylulose 5-phosphate + NADPH + H+ (R05688, EC 1.1.1.267). Catalysed by 1-deoxy-D-xylulose-5-phosphate reductoisomerase: ispC (ORY85_09085).
3. 2-C-Methyl-D-erythritol 4-phosphate <=> 4-(Cytidine 5'-diphospho)-2-C-methyl-D-erythritol. 2-C-Methyl-D-erythritol 4-phosphate + CTP <=> 4-(Cytidine 5'-diphospho)-2-C-methyl-D-erythritol + Diphosphate (R05633, EC 2.7.7.60). Catalysed by 2-C-methyl-D-erythritol 4-phosphate cytidylyltransferase: ispD (ORY85_10470).
4. 4-(Cytidine 5'-diphospho)-2-C-methyl-D-erythritol <=> 2-Phospho-4-(cytidine 5'-diphospho)-2-C-methyl-D-erythritol. 4-(Cytidine 5'-diphospho)-2-C-methyl-D-erythritol + ATP <=> 2-Phospho-4-(cytidine 5'-diphospho)-2-C-methyl-D-erythritol + ADP (R05634, EC 2.7.1.148). Catalysed by 4-diphosphocytidyl-2-C-methyl-D-erythritol kinase: ispE (ORY85_09750).
5. 2-Phospho-4-(cytidine 5'-diphospho)-2-C-methyl-D-erythritol <=> 2-C-Methyl-D-erythritol 2,4-cyclodiphosphate. 2-Phospho-4-(cytidine 5'-diphospho)-2-C-methyl-D-erythritol <=> 2-C-Methyl-D-erythritol 2,4-cyclodiphosphate + CMP (R05637, EC 4.6.1.12). Catalysed by 2-C-methyl-D-erythritol 2,4-cyclodiphosphate synthase: ispF (ORY85_10475).
6. 2-C-Methyl-D-erythritol 2,4-cyclodiphosphate <=> 1-Hydroxy-2-methyl-2-butenyl 4-diphosphate. 2-C-Methyl-D-erythritol 2,4-cyclodiphosphate + 2 Reduced ferredoxin <=> 1-Hydroxy-2-methyl-2-butenyl 4-diphosphate + H2O + 2 Oxidized ferredoxin (R08689, EC 1.17.7.1). Catalysed by (E)-4-hydroxy-3-methylbut-2-enyl-diphosphate synthase: ispG (ORY85_04125). Alternatively: 1-Hydroxy-2-methyl-2-butenyl 4-diphosphate + H2O + Oxidized flavodoxin <=> 2-C-Methyl-D-erythritol 2,4-cyclodiphosphate + Reduced flavodoxin (R10859, EC 1.17.7.3). Catalysed by (E)-4-hydroxy-3-methylbut-2-enyl-diphosphate synthase: ispG.
7. 1-Hydroxy-2-methyl-2-butenyl 4-diphosphate <=> Isopentenyl diphosphate. 1-Hydroxy-2-methyl-2-butenyl 4-diphosphate + 2 Reduced ferredoxin + 2 H+ <=> Isopentenyl diphosphate + 2 Oxidized ferredoxin + H2O (R05884, EC 1.17.7.4). Catalysed by 4-hydroxy-3-methylbut-2-en-1-yl diphosphate reductase: ispH (ORY85_10400).
8. Isopentenyl diphosphate <=> Dimethylallyl diphosphate. Reaction R01123.

## Siroheme biosynthesis, glutamyl-tRNA => siroheme (module M00846, partly present)
1. L-Glutamyl-tRNA(Glu) <=> (S)-4-Amino-5-oxopentanoate. Reaction R04109 (hemA), as in step 2 of module M00121.
2. (S)-4-Amino-5-oxopentanoate <=> 5-Aminolevulinate. Reaction R02272 (hemL), as in step 3 of module M00121.
3. 5-Aminolevulinate <=> Porphobilinogen. Reaction R00036 (hemB), as in step 4 of module M00121.
4. Porphobilinogen <=> Hydroxymethylbilane. Reaction R00084 (hemC), as in step 5 of module M00121.
5. Hydroxymethylbilane <=> Uroporphyrinogen III. Reaction R03165.
6. Uroporphyrinogen III <=> Precorrin 2. 2 S-Adenosyl-L-methionine + Uroporphyrinogen III <=> 2 S-Adenosyl-L-homocysteine + Precorrin 2 (R03194, EC 2.1.1.107). Catalysed by uroporphyrin-III C-methyltransferase / precorrin-2 dehydrogenase / sirohydrochlorin ferrochelatase: cysG (ORY85_00055).
7. Precorrin 2 <=> Sirohydrochlorin. Precorrin 2 + NAD+ <=> Sirohydrochlorin + NADH + H+ (R03947, EC 1.3.1.76). Catalysed by uroporphyrin-III C-methyltransferase / precorrin-2 dehydrogenase / sirohydrochlorin ferrochelatase: cysG.
8. Sirohydrochlorin <=> Siroheme. Siroheme + 2 H+ <=> Fe2+ + Sirohydrochlorin (R02864, EC 4.99.1.4). Catalysed by uroporphyrin-III C-methyltransferase / precorrin-2 dehydrogenase / sirohydrochlorin ferrochelatase: cysG.

## Lysine biosynthesis, DAP aminotransferase pathway, aspartate => lysine (module M00527, partly present)
1. L-Aspartate <=> 4-Phospho-L-aspartate. Reaction R00480.
2. 4-Phospho-L-aspartate <=> L-Aspartate 4-semialdehyde. L-Aspartate 4-semialdehyde + Orthophosphate + NADP+ <=> 4-Phospho-L-aspartate + NADPH + H+ (R02291, EC 1.2.1.11). Catalysed by aspartate-semialdehyde dehydrogenase: asd (ORY85_00180).
3. L-Aspartate 4-semialdehyde <=> (2S,4S)-4-Hydroxy-2,3,4,5-tetrahydrodipicolinate. L-Aspartate 4-semialdehyde + Pyruvate <=> (2S,4S)-4-Hydroxy-2,3,4,5-tetrahydrodipicolinate + H2O (R10147, EC 4.3.3.7). Catalysed by 4-hydroxy-tetrahydrodipicolinate synthase: dapA (ORY85_01200), dapA (ORY85_06320).
4. (2S,4S)-4-Hydroxy-2,3,4,5-tetrahydrodipicolinate <=> 2,3,4,5-Tetrahydrodipicolinate. 2,3,4,5-Tetrahydrodipicolinate + NAD+ + H2O <=> (2S,4S)-4-Hydroxy-2,3,4,5-tetrahydrodipicolinate + NADH + H+ (R04198, EC 1.17.1.8). Catalysed by 4-hydroxy-tetrahydrodipicolinate reductase: dapB (ORY85_08520). Alternatively: 2,3,4,5-Tetrahydrodipicolinate + NADP+ + H2O <=> (2S,4S)-4-Hydroxy-2,3,4,5-tetrahydrodipicolinate + NADPH + H+ (R04199, EC 1.17.1.8). Catalysed by 4-hydroxy-tetrahydrodipicolinate reductase: dapB.
5. 2,3,4,5-Tetrahydrodipicolinate <=> LL-2,6-Diaminoheptanedioate. Reaction R07613.
6. LL-2,6-Diaminoheptanedioate <=> meso-2,6-Diaminoheptanedioate (R02735, EC 5.1.1.7). Catalysed by diaminopimelate epimerase: dapF (ORY85_04045).
7. meso-2,6-Diaminoheptanedioate <=> L-Lysine. meso-2,6-Diaminoheptanedioate <=> L-Lysine + CO2 (R00451, EC 4.1.1.20). Catalysed by diaminopimelate decarboxylase: lysA (ORY85_07620).

## Ubiquinone biosynthesis, O2-independent, prokaryotes, chorismate (+ polyprenyl-PP) => ubiquinol (module M00989, partly present)
1. Chorismate <=> 4-Hydroxybenzoate. Reaction R01302.
2. 4-Hydroxybenzoate + all-trans-Polyprenyl diphosphate <=> 4-Hydroxy-3-polyprenylbenzoate. all-trans-Polyprenyl diphosphate + 4-Hydroxybenzoate <=> 4-Hydroxy-3-polyprenylbenzoate + Diphosphate (R05000, EC 2.5.1.39). Catalysed by 4-hydroxybenzoate polyprenyltransferase: ubiA (ORY85_09855).
3. 4-Hydroxy-3-polyprenylbenzoate <=> 2-Polyprenylphenol. 2-Polyprenylphenol + CO2 <=> 4-Hydroxy-3-polyprenylbenzoate (R04985, EC 4.1.1.98). Catalysed by 4-hydroxy-3-polyprenylbenzoate decarboxylase: ubiD (ORY85_05490).
4. 2-Polyprenylphenol <=> 2-Polyprenyl-6-hydroxyphenol. Reaction R13439.
5. 2-Polyprenyl-6-hydroxyphenol <=> 2-Polyprenyl-6-methoxyphenol. 2-Polyprenyl-6-hydroxyphenol + S-Adenosyl-L-methionine <=> 2-Polyprenyl-6-methoxyphenol + S-Adenosyl-L-homocysteine (R08769, EC 2.1.1.222). Catalysed by 2-polyprenyl-6-hydroxyphenyl methylase / 3-demethylubiquinone-9 3-methyltransferase: ubiG (ORY85_10025).
6. 2-Polyprenyl-6-methoxyphenol <=> 2-Methoxy-6-all-trans-polyprenyl-1,4-benzoquinol. Reaction R13440.
7. 2-Methoxy-6-all-trans-polyprenyl-1,4-benzoquinol <=> 5-Methoxy-2-methyl-3-(all-trans-polyprenyl)benzene-1,4-diol. S-Adenosyl-L-methionine + 2-Methoxy-6-all-trans-polyprenyl-1,4-benzoquinol <=> S-Adenosyl-L-homocysteine + 5-Methoxy-2-methyl-3-(all-trans-polyprenyl)benzene-1,4-diol (R09737, EC 2.1.1.201). Catalysed by demethylmenaquinone methyltransferase / 2-methoxy-6-polyprenyl-1,4-benzoquinol methylase: ubiE (ORY85_02305).
8. 5-Methoxy-2-methyl-3-(all-trans-polyprenyl)benzene-1,4-diol <=> 3-Demethylubiquinol. Reaction R13441.
9. 3-Demethylubiquinol <=> Ubiquinol. S-Adenosyl-L-methionine + 3-Demethylubiquinol <=> S-Adenosyl-L-homocysteine + Ubiquinol (R12657, EC 2.1.1.64). Catalysed by 2-polyprenyl-6-hydroxyphenyl methylase / 3-demethylubiquinone-9 3-methyltransferase: ubiG.

## Ornithine-ammonia cycle (module M00978, partly present)
1. Ammonia <=> L-Glutamine. ATP + L-Glutamate + Ammonia <=> ADP + Orthophosphate + L-Glutamine (R00253, EC 6.3.1.2). Catalysed by glutamine synthetase: glnA (ORY85_04075).
2. L-Glutamine <=> Carbamoyl phosphate. 2 ATP + L-Glutamine + HCO3- + H2O <=> 2 ADP + Orthophosphate + L-Glutamate + Carbamoyl phosphate (R00575, EC 6.3.5.5). Catalysed by carbamoyl-phosphate synthase large subunit: carB (ORY85_05245); carbamoyl-phosphate synthase small subunit: carA (ORY85_05260).
3. Carbamoyl phosphate <=> L-Citrulline. Carbamoyl phosphate + L-Ornithine <=> Orthophosphate + L-Citrulline (R01398, EC 2.1.3.3). Catalysed by ornithine carbamoyltransferase: argF (ORY85_02265).
4. L-Citrulline <=> N-(L-Arginino)succinate. ATP + L-Citrulline + L-Aspartate <=> AMP + Diphosphate + N-(L-Arginino)succinate (R01954, EC 6.3.4.5). Catalysed by argininosuccinate synthase: argG (ORY85_00115).
5. N-(L-Arginino)succinate <=> L-Arginine. N-(L-Arginino)succinate <=> Fumarate + L-Arginine (R01086, EC 4.3.2.1). Catalysed by argininosuccinate lyase: argH (ORY85_03045).
6. L-Arginine <=> CO2 + Ammonia. Reaction R13308.

## Pantothenate biosynthesis, valine/L-aspartate => pantothenate (module M00119, partly present)
1. L-Valine <=> 3-Methyl-2-oxobutanoic acid. Reaction R01214 (ilvE), as in step 5 of module M00019.
2. 3-Methyl-2-oxobutanoic acid <=> 2-Dehydropantoate. 5,10-Methylenetetrahydrofolate + 3-Methyl-2-oxobutanoic acid + H2O <=> Tetrahydrofolate + 2-Dehydropantoate (R01226, EC 2.1.2.11). Catalysed by 3-methyl-2-oxobutanoate hydroxymethyltransferase: panB (ORY85_10310).
3. 2-Dehydropantoate <=> (R)-Pantoate. Reaction R02472.
4. New starting compound: L-Aspartate <=> beta-Alanine. L-Aspartate <=> beta-Alanine + CO2 (R00489, EC 4.1.1.11). Catalysed by aspartate 1-decarboxylase: panD (ORY85_01615).
5. (R)-Pantoate + beta-Alanine <=> Pantothenate. ATP + (R)-Pantoate + beta-Alanine <=> AMP + Diphosphate + Pantothenate (R02473, EC 6.3.2.1). Catalysed by pantoate--beta-alanine ligase: panC (ORY85_10315).

## Threonine biosynthesis, aspartate => homoserine => threonine (module M00018, partly present)
1. L-Aspartate <=> 4-Phospho-L-aspartate. Reaction R00480.
2. 4-Phospho-L-aspartate <=> L-Aspartate 4-semialdehyde. Reaction R02291 (asd), as in step 2 of module M00527.
3. L-Aspartate 4-semialdehyde <=> L-Homoserine. Reaction R01773 or R01775.
4. L-Homoserine <=> O-Phospho-L-homoserine. ATP + L-Homoserine <=> ADP + O-Phospho-L-homoserine (R01771, EC 2.7.1.39). Catalysed by homoserine kinase type II: thrB (ORY85_00950).
5. O-Phospho-L-homoserine <=> L-Threonine. O-Phospho-L-homoserine + H2O <=> L-Threonine + Orthophosphate (R01466, EC 4.2.3.1). Catalysed by threonine synthase: thrC (ORY85_01860).

## Further reactions
  Geranylgeranyl diphosphate <=> Prephytoene diphosphate. 2 Geranylgeranyl diphosphate <=> Diphosphate + Prephytoene diphosphate (R02065, EC 2.5.1.32). Catalysed by 15-cis-phytoene synthase: hpnD (ORY85_05625).
  Prephytoene diphosphate <=> 15-cis-Phytoene. Prephytoene diphosphate <=> Diphosphate + 15-cis-Phytoene (R04218, EC 2.5.1.32). Catalysed by 15-cis-phytoene synthase: hpnD.
  2-Phosphoglycolate <=> Glycolate. 2-Phosphoglycolate + H2O <=> Glycolate + Orthophosphate (R01334, EC 3.1.3.18). Catalysed by phosphoglycolate phosphatase: ORY85_10455.
  Glycine <=> L-Serine. 5,10-Methylenetetrahydrofolate + Glycine + H2O <=> Tetrahydrofolate + L-Serine (R00945, EC 2.1.2.1). Catalysed by glycine hydroxymethyltransferase: glyA (ORY85_01640).
